Starch and sucrose metabolism - Pantoea vagans FDAARGOS_160
KEGG pathway pagg00500
Organism: Pantoea vagans FDAARGOS_160 (Prokaryotes > Bacteria > Enterobacteria > Pantoea)
Projected from a reference pathway through KEGG orthologs, so not all of it need apply to this organism.
Class: Metabolism > Carbohydrate metabolism

## Trehalose biosynthesis, D-glucose-1P => trehalose (module M00565, complete in this genome)
(1) D-Glucose 1-phosphate => ADP-glucose. ATP + D-Glucose 1-phosphate <=> Diphosphate + ADP-glucose (R00948, EC 2.7.7.27). Catalysed by glucose-1-phosphate adenylyltransferase: glgC (AL522_22045).
(2) ADP-glucose => Amylose. ADP-glucose + Amylose <=> ADP + Amylose (R02421, EC 2.4.1.21). Catalysed by starch synthase: AL522_22040.
(3) Amylose <=> Starch (R02110, EC 2.4.1.18). Catalysed by 1,4-alpha-glucan branching enzyme: AL522_22055.
(4) Starch => Maltodextrin. Starch + n H2O <=> (n+1) Maltodextrin (R11261, EC 3.2.1.68). Catalysed by isoamylase: glgX (AL522_13245).
(5) Maltodextrin <=> 1-alpha-D-[(1->4)-alpha-D-Glucosyl](n-1)-alpha-D-glucopyranoside (R01824, EC 5.4.99.15). Catalysed by (1->4)-alpha-D-glucan 1-alpha-D-glucosylmutase: treY (AL522_13250).
(6) 1-alpha-D-[(1->4)-alpha-D-Glucosyl](n-1)-alpha-D-glucopyranoside => alpha,alpha-Trehalose. 1-alpha-D-[(1->4)-alpha-D-Glucosyl](n-1)-alpha-D-glucopyranoside + H2O <=> alpha,alpha-Trehalose + Maltodextrin (R11256, EC 3.2.1.141). Catalysed by maltooligosyltrehalose trehalohydrolase: treZ (AL522_13255).

## Glycogen degradation, glycogen => glucose-6P (module M00855, complete in this genome)
(1) Starch => D-Glucose 1-phosphate. Starch + Orthophosphate <=> Amylose + D-Glucose 1-phosphate (R02111, EC 2.4.1.1). Catalysed by glycogen phosphorylase: AL522_22035, AL522_21965; 4-alpha-glucanotransferase: AL522_21960; glycogen debranching enzyme: AL522_22050.
(2) D-Glucose 1-phosphate <=> D-Glucose 6-phosphate (R08639, EC 5.4.2.2). Catalysed by phosphoglucomutase: AL522_09970.

## Further reactions
  D-Glucose 1-phosphate => UDP-glucose. UTP + D-Glucose 1-phosphate <=> Diphosphate + UDP-glucose (R00289, EC 2.7.7.9). Catalysed by UTP--glucose-1-phosphate uridylyltransferase: AL522_16760, galU (AL522_14900).
  D-Glucose => D-Glucose 6-phosphate. ATP + D-Glucose <=> ADP + D-Glucose 6-phosphate (R00299, EC 2.7.1.2). Catalysed by glucokinase: AL522_17965.
  alpha,alpha-Trehalose => D-Glucose. alpha,alpha-Trehalose + H2O <=> 2 D-Glucose (R00010, EC 3.2.1.28). Catalysed by alpha,alpha-trehalase: treF (AL522_20115), treA (AL522_12280).
  D-Glucose 6-phosphate <=> D-Fructose 6-phosphate (R00771, EC 5.3.1.9). Catalysed by glucose-6-phosphate isomerase: AL522_05615.
  UDP-glucose + D-Glucose 6-phosphate => alpha,alpha'-Trehalose 6-phosphate. UDP-glucose + alpha-D-Glucose 6-phosphate <=> UDP + alpha,alpha'-Trehalose 6-phosphate (R02737, EC 2.4.1.15). Catalysed by trehalose 6-phosphate synthase: AL522_15630.
  alpha,alpha'-Trehalose 6-phosphate => alpha,alpha-Trehalose. alpha,alpha'-Trehalose 6-phosphate + H2O <=> alpha,alpha-Trehalose + Orthophosphate (R02778, EC 3.1.3.12). Catalysed by trehalose 6-phosphate phosphatase: AL522_15635.
  alpha,alpha-Trehalose => alpha,alpha'-Trehalose 6-phosphate. alpha,alpha-Trehalose + Protein N(pi)-phospho-L-histidine <=> alpha,alpha'-Trehalose 6-phosphate + Protein histidine (R02780, EC 2.7.1.201). Catalysed by sugar PTS system EIIA component: AL522_18100.
  Cellobiose => D-Glucose. Cellobiose + H2O <=> 2 D-Glucose (R00306, EC 3.2.1.21). Catalysed by beta-glucosidase: AL522_10435.
  6-Phospho-beta-D-glucosyl-(1,4)-D-glucose => D-Glucose 6-phosphate + D-Glucose. 6-Phospho-beta-D-glucosyl-(1,4)-D-glucose + H2O <=> D-Glucose + D-Glucose 6-phosphate (R00839, EC 3.2.1.86). Catalysed by 6-phospho-beta-glucosidase: AL522_01925, AL522_19785, AL522_01500.
  Cellodextrin => Cellobiose + D-Glucose. Cellodextrin + (n-2) H2O <=> (n-2) D-Glucose + Cellobiose (R02887, EC 3.2.1.21). Catalysed by beta-glucosidase: AL522_10435.
  Starch <=> Dextrin + Maltose (R02112, EC 3.2.1.1). Catalysed by alpha-amylase: AL522_15765.
  Maltose => D-Glucose. Maltose + H2O <=> 2 D-Glucose (R00028, EC 3.2.1.20). Catalysed by alpha-glucosidase: AL522_20215.
  Maltose => Maltose 6'-phosphate. Protein N(pi)-phospho-L-histidine + Maltose <=> Protein histidine + Maltose 6'-phosphate (R04111, EC 2.7.1.208). Catalysed by sugar PTS system EIIA component: AL522_18100; maltose/glucose PTS system EIICB component: AL522_13540, AL522_14605.
  Maltose => D-Glucose + Amylose. Amylose + n D-Glucose <=> n Maltose (R05196, EC 2.4.1.25). Catalysed by 4-alpha-glucanotransferase: AL522_21960.
  Maltodextrin => Maltose. Maltodextrin + H2O <=> Maltose (R11262, EC 3.2.1.1). Catalysed by alpha-amylase: AL522_15765.
  Sucrose => D-Glucose + D-Fructose. Sucrose + H2O <=> D-Fructose + D-Glucose (R00801, EC 3.2.1.20, 3.2.1.26). Catalysed by alpha-glucosidase: AL522_20215; beta-fructofuranosidase: AL522_03365.
  D-Fructose => D-Fructose 6-phosphate. ATP + D-Fructose <=> ADP + D-Fructose 6-phosphate (R00760, EC 2.7.1.4). Catalysed by fructokinase: AL522_03380, AL522_08595.
  Sucrose => Sucrose 6-phosphate. Sucrose + Protein N(pi)-phospho-L-histidine <=> Sucrose 6-phosphate + Protein histidine (R00811, EC 2.7.1.211). Catalysed by sucrose PTS system EIIBCA or EIIBC component: AL522_03370.
  Sucrose 6-phosphate => D-Fructose + D-Glucose 6-phosphate. Sucrose 6-phosphate + H2O <=> D-Fructose + D-Glucose 6-phosphate (R03921, EC 3.2.1.26). Catalysed by beta-fructofuranosidase: AL522_03365.
  Sucrose => Levan + D-Glucose. D-Glucose + Levan <=> Sucrose + Levan (R05140, EC 2.4.1.10). Catalysed by levansucrase: AL522_00755.
  UDP-glucose => Cellulose. UDP-glucose + Cellulose <=> UDP + Cellulose (R02889, EC 2.4.1.12). Catalysed by cellulose synthase (UDP-forming): bcsA (AL522_04915), bcsA (AL522_04965).
  beta-D-Glucoside => D-Glucose. beta-D-Glucoside + H2O <=> D-Glucose + ROH (R03527, EC 3.2.1.21). Catalysed by beta-glucosidase: AL522_10435.

## Modules complete in this genome
  Trehalose biosynthesis, D-glucose-1P => trehalose (M00565)
  Glycogen degradation, glycogen => glucose-6P (M00855)
  Glycogen biosynthesis, glucose-1P => glycogen/starch (M00854)
